# D-Amino acid metabolism - Leclercia sp. J807
KEGG pathway lea00470
Organism: Leclercia sp. J807 (Prokaryotes > Bacteria > Enterobacteria > Leclercia)
Projected from a reference pathway through KEGG orthologs, so not all of it need apply to this organism.
Class: Metabolism > Metabolism of other amino acids

Reactions:
- L-Arginine <=> D-Arginine (R00567, EC 5.1.1.10). Catalysed by amino-acid racemase: GNG26_18015.
- L-Alanine <=> D-Alanine (R00401, EC 5.1.1.1). Catalysed by alanine racemase: alr (GNG26_01260), dadX (GNG26_13410).
- D-Alanine => D-Alanyl-D-alanine. ATP + 2 D-Alanine <=> ADP + Orthophosphate + D-Alanyl-D-alanine (R01150, EC 6.3.2.4). Catalysed by D-alanine-D-alanine ligase: GNG26_03455, ddlA (GNG26_04465).
- L-Glutamine <=> D-Glutamine (R00579, EC 5.1.1.10). Catalysed by amino-acid racemase: GNG26_18015.
- D-Glutamine => D-Glutamate. D-Glutamine + H2O <=> D-Glutamate + Ammonia (R01579, EC 3.5.1.2). Catalysed by glutaminase: glsB (GNG26_10915).
- D-Glutamate => UDP-N-acetylmuramoyl-L-alanyl-D-glutamate. ATP + UDP-N-acetylmuramoyl-L-alanine + D-Glutamate <=> ADP + Orthophosphate + UDP-N-acetylmuramoyl-L-alanyl-D-glutamate (R02783, EC 6.3.2.9). Catalysed by UDP-N-acetylmuramoylalanine--D-glutamate ligase: murD (GNG26_03435).
- N-Acetyl-D-glutamate <=> N-Acetyl-L-glutamate (R13097, EC 5.1.1.25). Catalysed by L-Ala-D/L-Glu epimerase / N-acetyl-D-glutamate racemase: GNG26_12565.
- L-Glutamate <=> D-Glutamate (R00260, EC 5.1.1.3). Catalysed by glutamate racemase: murI (GNG26_21510).
- L-Serine <=> D-Serine (R00589, EC 5.1.1.10). Catalysed by amino-acid racemase: GNG26_18015.
- D-Serine <=> Pyruvate. D-Serine <=> Pyruvate + Ammonia (R00221, EC 4.3.1.18). Catalysed by D-serine dehydratase: dsdA (GNG26_00115).
- L-Ornithine <=> D-Ornithine (R00672, EC 5.1.1.10). Catalysed by amino-acid racemase: GNG26_18015.
- D-Phenylalanine => Phenylpyruvate. D-Phenylalanine + H2O + Quinone <=> Phenylpyruvate + Ammonia + Hydroquinone (R01374, EC 1.4.5.1). Catalysed by D-amino-acid dehydrogenase: GNG26_13415.
- L-Cysteine <=> D-Cysteine (R00903, EC 5.1.1.10). Catalysed by amino-acid racemase: GNG26_18015.
- D-Cysteine => Pyruvate. D-Cysteine + H2O <=> Hydrogen sulfide + Ammonia + Pyruvate (R01874, EC 4.4.1.15). Catalysed by D-cysteine desulfhydrase: dcyD (GNG26_14285).
- LL-2,6-Diaminoheptanedioate <=> meso-2,6-Diaminoheptanedioate (R02735, EC 5.1.1.7). Catalysed by diaminopimelate epimerase: dapF (GNG26_21270).
- meso-2,6-Diaminoheptanedioate => L-Lysine. meso-2,6-Diaminoheptanedioate <=> L-Lysine + CO2 (R00451, EC 4.1.1.20). Catalysed by diaminopimelate decarboxylase: lysA (GNG26_18005).
- L-Lysine <=> D-Lysine (R00460, EC 5.1.1.10). Catalysed by amino-acid racemase: GNG26_18015.
